One subsystem of Path2Models BMID000000141069, a genome-scale metabolic model of Salmonella enterica subsp. arizonae serovar 62:z4,z23:- str. RSK2980: 6 reactions and 7 genes.
The model assigns no subsystems; reactions are grouped by the KEGG pathway of their KEGG reaction, so a group may be only a fragment of its pathway. Arrows are two-way because the pipeline did not curate directions.

reaction | equation | compartment | EC | gene rule | PMID
R07899 | CoA + OPC4-3-ketoacyl-CoA <-> acetyl-CoA(4-) + jasmonoyl-CoA | intracellular | 2.3.1.16 | SARI_00510 or SARI_03677 or MetaCyc_GH9O_576_MONOMER or MetaCyc_GH9O_4928_MONOMER | -
R07902 | H2O + jasmonoyl-CoA <-> H(+) + CoA + (+)-7-iso-jasmonate | intracellular | 3.1.2.20, 3.2.1.- | MetaCyc_GH9O_3103_MONOMER | -
R07895 | CoA + OPC6-3-ketoacyl-CoA <-> acetyl-CoA(4-) + OPC4-CoA | intracellular | 2.3.1.16 | SARI_00510 or SARI_03677 or MetaCyc_GH9O_576_MONOMER or MetaCyc_GH9O_4928_MONOMER | -
R07891 | CoA + OPC8-3-ketoacyl-CoA <-> acetyl-CoA(4-) + OPC6-CoA | intracellular | 2.3.1.16 | SARI_00510 or SARI_03677 or MetaCyc_GH9O_576_MONOMER or MetaCyc_GH9O_4928_MONOMER | -
R07859 | alpha-linolenate + 1-acylglycerophosphocholine <-> a 1,2-diacyl-sn-glycero-3-phosphocholine + H2O | intracellular | 3.1.1.4 | SARI_03700 or MetaCyc_GH9O_4900_MONOMER | -
R07860 | 2-acylglycerophosphocholine + alpha-linolenate <-> a 1,2-diacyl-sn-glycero-3-phosphocholine + H2O | intracellular | 3.1.1.32 | SARI_03700 | -

Genes: SARI_00510, SARI_03677, MetaCyc_GH9O_576_MONOMER, MetaCyc_GH9O_4928_MONOMER, SARI_03700, MetaCyc_GH9O_4900_MONOMER, MetaCyc_GH9O_3103_MONOMER

Subsystem: alpha-Linolenic acid metabolism